BiGG (Jingyi-Cai/OptME): Inorganic Ion Transport and Metabolism
Organism: an organism or community that the file does not name
183 reactions.
The model file names no subsystems; reactions are grouped by the subsystem or pathway that their identifiers have in BiGG, VMH, KEGG or MetaCyc, so a group may be only a fragment of its pathway.

reaction | equation | compartment | EC | gene rule | PMID
Silver transport out via proton antiport | Silver [cytosol] + H+ [extracellular space] -> Silver [extracellular space] + H+ [cytosol] | several | - | - | -
Aerobactin reductase | 2 Aerobactin + FADH2 -> 2 Aerobactin minus Fe3 + FAD + 2 Fe2+ + 2 H+ | cytosol | - | - | -
Aerobactin secretion (to periplasm) | Aerobactin minus Fe3 [cytosol] + H+ [compartment p] -> Aerobactin minus Fe3 [compartment p] + H+ [cytosol] | several | - | - | -
Ferroxidase | 4 Fe2+ + 4 H+ + O2 -> 4 Iron (Fe3+) + 2 H2O | cytosol | 1.16.3.1 | - | -
Iron (Fe+2) transport out via proton antiport (periplasm) | Fe2+ [cytosol] + H+ [compartment p] -> Fe2+ [compartment p] + H+ [cytosol] | several | - | - | -
Iron (II) transport in via proton symport (periplasm) | Fe2+ [compartment p] + H+ [compartment p] -> Fe2+ [cytosol] + H+ [cytosol] | several | - | - | -
Ferritin iron-storage complex | 4 Fe2+ + 6 H2O + O2 -> 4 [FeO(OH)] monomer + 8 H+ | cytosol | - | - | -
Iron (+2) transport in via permease (no H+) | Fe2+ [compartment p] -> Fe2+ [cytosol] | several | - | - | -
Iron (II) transport via ABC system (periplasm) | ATP [cytosol] + Fe2+ [compartment p] + H2O [cytosol] -> ADP [cytosol] + Fe2+ [cytosol] + H+ [cytosol] + Phosphate [cytosol] | several | - | - | -
Ferroxidase | 4 Fe2+ + 4 H+ + O2 -> 4 Iron (Fe3+) + 2 H2O | compartment p | 1.16.3.1 | - | -
Iron (III) transport via ABC system (periplasm to cytoplasm) | ATP [cytosol] + Iron (Fe3+) [compartment p] + H2O [cytosol] -> ADP [cytosol] + Iron (Fe3+) [cytosol] + H+ [cytosol] + Phosphate [cytosol] | several | 3.6.3.30 | - | -
Aerobactin Fe-loading reaction (spontaneous) | Aerobactin minus Fe3 + Iron (Fe3+) -> Aerobactin | extracellular space | - | - | -
Calcium (Ca+2) transport out via proton antiport (periplasm) | Calcium [cytosol] + H+ [compartment p] -> Calcium [compartment p] + H+ [cytosol] | several | - | - | -
Calcium / sodium antiporter (1:1) | Calcium [cytosol] + Sodium [compartment p] <-> Calcium [compartment p] + Sodium [cytosol] | several | - | - | -
Chloride transport out via proton antiport (2:1) (periplasm) | 2 Chloride [compartment p] + H+ [cytosol] -> 2 Chloride [cytosol] + H+ [compartment p] | several | - | - | -
Coprogen(Fe(III)) reductase | 2 Coprogen + FADH2 -> 2 Coprogen unloaded (no Fe(III)) + FAD + 2 Fe2+ + 2 H+ | cytosol | - | - | -
Coprogen unloaded secretion | Coprogen unloaded (no Fe(III)) [cytosol] + H+ [compartment p] -> Coprogen unloaded (no Fe(III)) [compartment p] + H+ [cytosol] | several | - | - | -
Coprogen unloaded secretion (extracellular) | Coprogen unloaded (no Fe(III)) [compartment p] + H+ [compartment p] -> Coprogen unloaded (no Fe(III)) [extracellular space] + H+ [cytosol] | several | - | - | -
Coprogen Fe-loading reaction (spontaneaous) | Coprogen unloaded (no Fe(III)) + Iron (Fe3+) -> Coprogen | extracellular space | - | - | -
Coprogen(Fe(III)) reductase | 2 Coprogen + Reduced FMN -> 2 Coprogen unloaded (no Fe(III)) + 2 Fe2+ + FMN + 2 H+ | cytosol | - | - | -
FMNH2-dependent monooxygenase (methanesulfonate) | Reduced FMN + Methanesulfonate + O2 -> Formaldehyde + FMN + H2O + H+ + Sulfite | cytosol | 1.14.14.34, 1.14.14.5, 1.14.14. | - | -
FMNH2-dependent monooxygenase (ethanesulfonate) | Ethanesulfonate + Reduced FMN + O2 -> Acetaldehyde + FMN + H2O + H+ + Sulfite | cytosol | - | - | -
Ferric-dicitrate transport via ABC system (periplasm) | ATP [cytosol] + Fe(III)hydroxamate [compartment p] + H2O [cytosol] -> ADP [cytosol] + Fe(III)hydroxamate [cytosol] + H+ [cytosol] + Phosphate [cytosol] | several | - | - | -
Fe(III)hydroxamate reductase | FADH2 + 2 Fe(III)hydroxamate -> FAD + 2 Fe2+ + 2 Fe(III)hydoxamate, unloaded + 2 H+ | cytosol | - | - | -
Fe(III)hydroxamate unloaded secretion | Fe(III)hydoxamate, unloaded [cytosol] + H+ [compartment p] -> Fe(III)hydoxamate, unloaded [compartment p] + H+ [cytosol] | several | - | - | -
Fe(III)hydroxamate unloaded secretion (extracellular) | Fe(III)hydoxamate, unloaded [compartment p] + H+ [compartment p] -> Fe(III)hydoxamate, unloaded [extracellular space] + H+ [cytosol] | several | - | - | -
Fe(III) hydroxamate Fe-loading reaction (spontaneaous) | Iron (Fe3+) + Fe(III)hydoxamate, unloaded -> Fe(III)hydroxamate | extracellular space | - | - | -
Fe(III)hydroxamate reductase | 2 Fe(III)hydroxamate + Reduced FMN -> 2 Fe2+ + 2 Fe(III)hydoxamate, unloaded + FMN + 2 H+ | cytosol | - | - | -
Fe(III)hydroxamate reductase | 2 Fe(III)hydroxamate + Reduced riboflavin -> 2 Fe2+ + 2 Fe(III)hydoxamate, unloaded + 2 H+ + Riboflavin | cytosol | - | - | -
Ferrichrome transport via ABC system (periplasm) | ATP [cytosol] + Ferrichrome [compartment p] + H2O [cytosol] -> ADP [cytosol] + Ferrichrome [cytosol] + H+ [cytosol] + Phosphate [cytosol] | several | 3.6.3.34 | - | -
Ferrichrome reductase | FADH2 + 2 Ferrichrome -> FAD + 2 Fe2+ + 2 Ferrichrome minus Fe(III) + 2 H+ | cytosol | - | - | -
Ferrichrome (minus Fe) secretion (to periplasm) | Ferrichrome minus Fe(III) [cytosol] + H+ [compartment p] -> Ferrichrome minus Fe(III) [compartment p] + H+ [cytosol] | several | - | - | -
Ferrichrome (minus Fe) secretion (to extracellular) | Ferrichrome minus Fe(III) [compartment p] + H+ [compartment p] -> Ferrichrome minus Fe(III) [extracellular space] + H+ [cytosol] | several | - | - | -
Ferrichrome Fe(III)-loading reaction (spontaneous) | Iron (Fe3+) + Ferrichrome minus Fe(III) -> Ferrichrome | extracellular space | - | - | -
Ferrichrome reductase | 2 Ferrichrome + Reduced FMN -> 2 Fe2+ + 2 Ferrichrome minus Fe(III) + FMN + 2 H+ | cytosol | - | - | -
Ferrichrome reductase | 2 Ferrichrome + Reduced riboflavin -> 2 Fe2+ + 2 Ferrichrome minus Fe(III) + 2 H+ + Riboflavin | cytosol | - | - | -
Enterochelin transport (secretion periplasm) | Enterochelin [compartment p] + H+ [compartment p] -> Enterochelin [extracellular space] + H+ [cytosol] | several | - | - | -
Enterobactin Fe(III) binding (spontaneous) | Enterochelin + Iron (Fe3+) -> Fe-enterobactin | extracellular space | - | - | -
Ferroxamine transport via ABC system (periplasm) | ATP [cytosol] + Generic ferrioxamine-Fe-III [compartment p] + H2O [cytosol] -> ADP [cytosol] + Generic ferrioxamine-Fe-III [cytosol] + H+ [cytosol] + Phosphate [cytosol] | several | - | - | -
Ferroxamine reductase | FADH2 + 2 Generic ferrioxamine-Fe-III -> FAD + 2 Fe2+ + 2 Ferroxamine minus Fe(3) + 2 H+ | cytosol | - | - | -
Ferroxamine (minus Fe3) secretion (to periplasm) | Ferroxamine minus Fe(3) [cytosol] + H+ [compartment p] -> Ferroxamine minus Fe(3) [compartment p] + H+ [cytosol] | several | - | - | -
Ferroxamine (minus Fe3) secretion (to extracellular) | Ferroxamine minus Fe(3) [compartment p] + H+ [compartment p] -> Ferroxamine minus Fe(3) [extracellular space] + H+ [cytosol] | several | - | - | -
Ferroxamine Fe3-loading reaction (spontaneous) | Iron (Fe3+) + Ferroxamine minus Fe(3) -> Generic ferrioxamine-Fe-III | extracellular space | - | - | -
Ferroxamine reductase | 2 Generic ferrioxamine-Fe-III + Reduced FMN -> 2 Fe2+ + 2 Ferroxamine minus Fe(3) + FMN + 2 H+ | cytosol | - | - | -
Ferroxamine reductase | 2 Generic ferrioxamine-Fe-III + Reduced riboflavin -> 2 Fe2+ + 2 Ferroxamine minus Fe(3) + 2 H+ + Riboflavin | cytosol | - | - | -
Mercury (Hg+2) ABC transporter (periplasm) | ATP [cytosol] + H2O [cytosol] + Mercury charged 2 [cytosol] -> ADP [cytosol] + H+ [cytosol] + Mercury charged 2 [compartment p] + Phosphate [cytosol] | several | - | - | -
Mercury (Hg+2) transport out via proton antiport (periplasm) | H+ [compartment p] + Mercury charged 2 [cytosol] -> H+ [cytosol] + Mercury charged 2 [compartment p] | several | - | - | -
Magnesium (+2) transport in via diffusion | Magnesium [compartment p] -> Magnesium [cytosol] | several | - | - | -
Magnesium (Mg+2) transport in/out via proton antiport (periplasm) | 2 H+ [cytosol] + Magnesium [compartment p] <-> 2 H+ [compartment p] + Magnesium [cytosol] | several | - | - | -
Magnesium (Mg+2) ABC transporter (ubtake, periplasm) | ATP [cytosol] + H2O [cytosol] + Magnesium [compartment p] -> ADP [cytosol] + H+ [cytosol] + Magnesium [cytosol] + Phosphate [cytosol] | several | 3.6.3.2 | - | -
Nitrious oxide transport (diffusion) | Nitrous oxide [compartment p] <-> Nitrous oxide [cytosol] | several | - | - | -
Sodium proton antiporter (H:NA is 2) (periplasm) | 2 H+ [compartment p] + Sodium [cytosol] -> 2 H+ [cytosol] + Sodium [compartment p] | several | - | - | -
Ammonia reversible transport (periplasm) | Ammonium [compartment p] <-> Ammonium [cytosol] | several | - | - | -
NO transport (diffusion) | Nitric oxide [compartment p] <-> Nitric oxide [cytosol] | several | - | - | -
Phosphate transport via ABC system (uptake, periplasm) | ATP [cytosol] + H2O [cytosol] + Phosphate [compartment p] -> ADP [cytosol] + H+ [cytosol] + 2 Phosphate [cytosol] | several | 3.6.3.27 | - | -
Selenate transport via proton symport (periplasm) | 2 H+ [compartment p] + Selenate [compartment p] -> 2 H+ [cytosol] + Selenate [cytosol] | several | - | - | -
Selenate reductase | Menaquinol 8 + Selenate -> H2O + Menaquinone 8 + Selenite | cytosol | - | - | -
Selenate glutathione reductase | 4 Reduced glutathione + 2 H+ + Selenite -> Selenodiglutathione + Oxidized glutathione + 3 H2O | cytosol | - | - | -
Selenate glutathione reductase II | Selenodiglutathione + H+ + NADPH -> Glutathiolselenolate + Reduced glutathione + NADP+ | cytosol | - | - | -
Selenate glutathione reductase III | Glutathiolselenolate + NADPH -> Reduced glutathione + NADP+ + Selenide | cytosol | - | - | -
Arsenate reductase | Arsenate + 2 Reduced glutathione -> Arsenite + Oxidized glutathione + H2O | cytosol | 1.20.4.1 | - | -
Selenite transport via diffusion, cytosol | Selenite [extracellular space] <-> Selenite [cytosol] | several | - | - | -
SELt | Selenate [extracellular space] <-> Selenate [cytosol] | several | - | - | -
Selenite transport via proton symport (periplasm) | H+ [compartment p] + Selenite [compartment p] -> H+ [cytosol] + Selenite [cytosol] | several | - | - | -
Sulfate transport in via proton symport (periplasm to cytoplasm) | H+ [compartment p] + Sulfate [compartment p] -> H+ [cytosol] + Sulfate [cytosol] | several | - | - | -
Thiosulfate transport via ABC system (periplasm) | ATP [cytosol] + H2O [cytosol] + Thiosulfate [compartment p] -> ADP [cytosol] + H+ [cytosol] + Phosphate [cytosol] + Thiosulfate [cytosol] | several | 3.6.3.25 | - | -
Tungstate transport via ABC system (periplasm) | ATP [cytosol] + H2O [cytosol] + Tungstate [compartment p] -> ADP [cytosol] + H+ [cytosol] + Phosphate [cytosol] + Tungstate [cytosol] | several | 3.6.3.55 | - | -
Salmochelin S4 Fe III transport via ABC system periplasm | ATP [cytosol] + H2O [cytosol] + Salmochelin-S4-Fe-III [compartment p] -> ADP [cytosol] + H+ [cytosol] + Phosphate [cytosol] + Salmochelin-S4-Fe-III [cytosol] | several | - | - | -
Salmochelin S4 Fe III reduction Fe III unloading | Reduced FMN + 2 Salmochelin-S4-Fe-III -> 2 Fe2+ + FMN + 2 H+ + 2 Salmochelin-S4 | cytosol | - | - | -
Salmochelin S4 Fe III reduction Fe III unloading | Reduced riboflavin + 2 Salmochelin-S4-Fe-III -> 2 Fe2+ + 2 H+ + Riboflavin + 2 Salmochelin-S4 | cytosol | - | - | -
Salmochelin S4 Fe III reduction Fe III unloading | FADH2 + 2 Salmochelin-S4-Fe-III -> FAD + 2 Fe2+ + 2 H+ + 2 Salmochelin-S4 | cytosol | - | - | -
Salmochelin S4 transport secretion periplasm | H+ [compartment p] + Salmochelin-S4 [compartment p] -> H+ [cytosol] + Salmochelin-S4 [extracellular space] | several | - | - | -
Salmochelin S4 Fe III binding spontaneous | Iron (Fe3+) + Salmochelin-S4 -> Salmochelin-S4-Fe-III | extracellular space | - | - | -
Enterobactin hydrolase | Enterochelin [compartment p] + H2O [cytosol] -> 2-3-dihydroxybenzoylserine trimer [compartment p] | several | - | - | -
23dhbsz secretion | 2-3-dihydroxybenzoylserine trimer [compartment p] -> 2-3-dihydroxybenzoylserine trimer [extracellular space] | several | - | - | -
23dhbsz3 Fe III sequestration | 2-3-dihydroxybenzoylserine trimer + Iron (Fe3+) -> 2-3-dihydroxybenzoylserine trimer-Fe-III | extracellular space | - | - | -
23dhbsz3  Fe III import | 2-3-dihydroxybenzoylserine trimer-Fe-III [extracellular space] + H+ [compartment p] -> 2-3-dihydroxybenzoylserine trimer-Fe-III [compartment p] + H+ [cytosol] | several | - | - | -
23dhbsz3 Fe III transport via ABC system periplasm | ATP [cytosol] + 2-3-dihydroxybenzoylserine trimer-Fe-III [compartment p] + H2O [cytosol] -> ADP [cytosol] + 2-3-dihydroxybenzoylserine trimer-Fe-III [cytosol] + H+ [cytosol] + Phosphate [cytosol] | several | - | - | -
Fe3dhbzs3 Fe III reduction and offloading | FADH2 + 2 2-3-dihydroxybenzoylserine trimer-Fe-III -> 2 2-3-dihydroxybenzoylserine trimer + FAD + 2 Fe2+ + 2 H+ | cytosol | - | - | -
23DHBS polymer hydrolase | 2-3-dihydroxybenzoylserine trimer + H2O -> 2-3-dihydroxybenzoylserine dimer + 2,3-dihydroxybenzoylserine | cytosol | - | - | -
23DHBS polymer hydrolase | 2-3-dihydroxybenzoylserine dimer + H2O -> 2 2,3-dihydroxybenzoylserine | cytosol | - | - | -
Fe3dhbzs3 Fe III reduction and offloading | 2 2-3-dihydroxybenzoylserine trimer-Fe-III + Reduced riboflavin -> 2 2-3-dihydroxybenzoylserine trimer + 2 Fe2+ + 2 H+ + Riboflavin | cytosol | - | - | -
Fe(III)-(2,3-dihydroxybenzoylserine)3 reductase via NADPH | 2 2-3-dihydroxybenzoylserine trimer-Fe-III + NADPH -> 2 2-3-dihydroxybenzoylserine trimer + 2 Fe2+ + 3 H+ + NADP+ | cytosol | - | - | -
Fe3dhbzs3 Fe III reduction and offloading | 2 2-3-dihydroxybenzoylserine trimer-Fe-III + Reduced FMN -> 2 2-3-dihydroxybenzoylserine trimer + 2 Fe2+ + FMN + 2 H+ | cytosol | - | - | -
Salmochelin s4 fe3 hydrolase | H2O + Salmochelin-S4-Fe-III -> Salmochelin-S2-Fe-III | compartment p | - | - | -
Salmochelin s2 Fe III transport via ABC system periplasm | ATP [cytosol] + H2O [cytosol] + Salmochelin-S2-Fe-III [compartment p] -> ADP [cytosol] + H+ [cytosol] + Phosphate [cytosol] + Salmochelin-S2-Fe-III [cytosol] | several | - | - | -
Salmochelin s2 Fe III reduction and offloading | Reduced FMN + 2 Salmochelin-S2-Fe-III -> 2 Fe2+ + FMN + 2 H+ + 2 Salmochelin-S2 | cytosol | - | - | -
Salmochelin s2 hydrolase | H2O + Salmochelin-S2 -> Salmochelin-S1 + Salmochelin-SX | cytosol | - | - | -
Salmochelin s1 hydrolase | H2O + Salmochelin-S1 -> 2,3-dihydroxybenzoylserine + Salmochelin-SX | cytosol | - | - | -
Salmochelin s2 Fe III reduction and offloading | FADH2 + 2 Salmochelin-S2-Fe-III -> FAD + 2 Fe2+ + 2 H+ + 2 Salmochelin-S2 | cytosol | - | - | -
Salmochelin s2 Fe III reduction and offloading | Reduced riboflavin + 2 Salmochelin-S2-Fe-III -> 2 Fe2+ + 2 H+ + Riboflavin + 2 Salmochelin-S2 | cytosol | - | - | -
Ferrioxamine Fe III reduction and offloading | 2 Ferrioxamine-B-fe + Reduced FMN -> 2 Fe2+ + 2 Ferrioxamine-B + FMN + 2 H+ | cytosol | - | - | -
Ferrioxamine Fe III reduction and offloading | 2 Ferrioxamine-E-fe + Reduced riboflavin -> 2 Fe2+ + 2 Ferrioxamine-E + 2 H+ + Riboflavin | cytosol | - | - | -
Ferrioxamine Fe III reduction and offloading | 2 Ferrioxamine-G-fe + Reduced FMN -> 2 Fe2+ + 2 Ferrioxamine-G + FMN + 2 H+ | cytosol | - | - | -
Selenatenate transport via ABC system (periplasm) | ATP [cytosol] + H2O [cytosol] + Selenate [compartment p] -> ADP [cytosol] + H+ [cytosol] + Phosphate [cytosol] + Selenate [cytosol] | several | - | - | -
Heme oxygenase | 7 H+ + 5 NADPH + 4 O2 + Protoheme -> Formaldehyde + Fe2+ + 4 H2O + 5 NADP+ + 5-oxo-delta-bilirubin | cytosol | - | - | -
SELCYH | H2O + L-selenocystathionine -> Ammonium + Pyruvate + Seleno-L-homocysteine | cytosol | - | - | -
SELCDH | L-selenocystathionine <-> 2-aminoprop-2-enoate + H+ + Seleno-L-homocysteine | cytosol | - | - | -
Aerobactin reductase | 2 Aerobactin + Reduced FMN -> 2 Aerobactin minus Fe3 + 2 Fe2+ + FMN + 2 H+ | cytosol | - | - | -
Aerobactin reductase | 2 Aerobactin + Reduced riboflavin -> 2 Aerobactin minus Fe3 + 2 Fe2+ + 2 H+ + Riboflavin | cytosol | - | - | -
Coprogen(Fe(III)) reductase | 2 Coprogen + Reduced riboflavin -> 2 Coprogen unloaded (no Fe(III)) + 2 Fe2+ + 2 H+ + Riboflavin | cytosol | - | - | -
Copper (Cu +1) ABC transporter (periplasm) | ATP [cytosol] + Cu+ [cytosol] + H2O [cytosol] -> ADP [cytosol] + Cu+ [compartment p] + H+ [cytosol] + Phosphate [cytosol] | several | 3.6.3.54 | - | -
Cuprous Oxidase (Cu+1) | 4 Cu+ + 4 H+ + O2 -> 4 Copper + 2 H2O | compartment p | 1.16.3 | - | -
Copper transport in via permease (no H+) | Copper [compartment p] -> Copper [cytosol] | several | - | - | -
Copper (Cu+2) ABC transporter (periplasm) | ATP [cytosol] + Copper [cytosol] + H2O [cytosol] -> ADP [cytosol] + Copper [compartment p] + H+ [cytosol] + Phosphate [cytosol] | several | 3.6.3, 3.6.3.4 | - | -
Cyanide sulfurtransferase (periplasmic) | Hydrogen cyanide + Thiosulfate -> H+ + Sulfite + Thiocyanate | compartment p | 2.8.1.1 | - | -
FMNH2-dependent monooxygenase | Reduced FMN + Isethionic acid + O2 -> FMN + Glycolaldehyde + H2O + H+ + Sulfite | cytosol | 1.14.14.5 | - | -
FMNH2-dependent monooxygenase (butanesulfonate) | Butanesulfonate + Reduced FMN + O2 -> Butanal + FMN + H2O + H+ + Sulfite | cytosol | 1.14.14.5 | - | -
FMNH2-dependent monooxygenase (sulfoacetate) | Reduced FMN + O2 + Sulfoacetate -> FMN + Glyoxylate + H2O + H+ + Sulfite | cytosol | - | - | -
Iron transport from ferric-dicitrate via ABC system (periplasm) | ATP [cytosol] + Fe(III)dicitrate [compartment p] + H2O [cytosol] -> ADP [cytosol] + 2 Citrate [cytosol] + Iron (Fe3+) [cytosol] + H+ [cytosol] + Phosphate [cytosol] | several | - | - | -
Staphyloferrin A synthase | 2 ATP + 2 Citrate + 3 H+ + Ornithine -> 2 AMP + 2 Diphosphate + Staphyloferrin A | cytosol | - | - | -
Ferric 2,3-dihydroxybenzoylserine transport via ABC system (periplasm) | ATP [cytosol] + Ferric 2,3-dihydroxybenzoylserine [compartment p] + H2O [cytosol] -> ADP [cytosol] + Ferric 2,3-dihydroxybenzoylserine [cytosol] + H+ [cytosol] + Phosphate [cytosol] | several | - | - | -
Release of Fe(III) from ferric 2,3-dihydroxybenzoylserine | Ferric 2,3-dihydroxybenzoylserine -> 2,3-dihydroxybenzoylserine + Iron (Fe3+) | cytosol | - | - | -
Fe-enterobactin transport via ABC system (periplasm) | ATP [cytosol] + Fe-enterobactin [compartment p] + H2O [cytosol] -> ADP [cytosol] + Fe-enterobactin [cytosol] + H+ [cytosol] + Phosphate [cytosol] | several | 3.6.3.34 | - | -
Enterochelin Esterase (Fe containing) | Fe-enterobactin + 3 H2O -> 3 2,3-dihydroxybenzoylserine + Iron (Fe3+) + 3 H+ | cytosol | - | - | -
Fe-enterobactin reduction (Fe(III)-unloading) | FADH2 + 2 Fe-enterobactin -> 2 Enterochelin + FAD + 2 Fe2+ + 2 H+ | cytosol | - | - | -
Enterochelin Esterase | Enterochelin + 3 H2O -> 3 2,3-dihydroxybenzoylserine + 3 H+ | cytosol | 3.1.1 | - | -
Glycosyl transferase | Enterochelin + UDPglucose -> Enterobactin monoglycosylated + H+ + UDP | cytosol | - | - | -
Glycosyl transferase | Enterobactin monoglycosylated + UDPglucose -> H+ + Salmochelin-S4 + UDP | cytosol | - | - | -
Enterobactin hydrolase | Enterochelin + H2O -> 2-3-dihydroxybenzoylserine trimer | cytosol | - | - | -
Fe-enterobactin reduction (Fe(III)-unloading) | 2 Fe-enterobactin + Reduced FMN -> 2 Enterochelin + 2 Fe2+ + FMN + 2 H+ | cytosol | - | - | -
Fe-enterobactin reduction (Fe(III)-unloading) | 2 Fe-enterobactin + Reduced riboflavin -> 2 Enterochelin + 2 Fe2+ + 2 H+ + Riboflavin | cytosol | - | - | -
Fe-enterobactin reduction via nadph | 2 Fe-enterobactin + NADPH -> 2 Enterochelin + 2 Fe2+ + H+ + NADP+ | cytosol | - | - | -
Enterochelin Esterase (Fe containing) | Fe-enterobactin + H2O -> 2-3-dihydroxybenzoylserine trimer-Fe-III | cytosol | - | - | -
Hydrogen sulfide oxidation | Hydrogen sulfide + 2 O2 -> 2 H+ + Sulfate | cytosol | - | - | -
Molybdate transport via ABC system (periplasm) | ATP [cytosol] + H2O [cytosol] + Molybdate [compartment p] -> ADP [cytosol] + H+ [cytosol] + Molybdate [cytosol] + Phosphate [cytosol] | several | 3.6.3.29 | - | -
Sodium proton antiporter (H:NA is 1.5) (periplasm) | 3 H+ [compartment p] + 2 Sodium [cytosol] -> 3 H+ [cytosol] + 2 Sodium [compartment p] | several | - | - | -
Sodium transport out via proton antiport (cytoplasm to periplasm) | H+ [compartment p] + Sodium [cytosol] -> H+ [cytosol] + Sodium [compartment p] | several | - | - | -
O2 transport via diffusion (periplasm) | O2 [compartment p] <-> O2 [cytosol] | several | - | - | -
Phosphate reversible transport via symport (periplasm) | H+ [compartment p] + Phosphate [compartment p] -> H+ [cytosol] + Phosphate [cytosol] | several | - | - | -
SO2 transport via diffusion (periplasm) | Sulfur dioxide [compartment p] <-> Sulfur dioxide [cytosol] | several | - | - | -
Sulfate transport via ABC system (periplasm) | ATP [cytosol] + H2O [cytosol] + Sulfate [compartment p] -> ADP [cytosol] + H+ [cytosol] + Phosphate [cytosol] + Sulfate [cytosol] | several | 3.6.3.25 | - | -
Gold Au 1 ABC transporter periplasm | ATP [cytosol] + Gold-Au [cytosol] + H2O [cytosol] -> ADP [cytosol] + Gold-Au [compartment p] + H+ [cytosol] + Phosphate [cytosol] | several | - | - | -
Salmochelin s4 hydrolase | H2O + Salmochelin-S4 -> Salmochelin-S2 | compartment p | - | - | -
Salmochelin s2 secretion | Salmochelin-S2 [compartment p] -> Salmochelin-S2 [extracellular space] | several | - | - | -
Salmochelin s2 Fe III sequestration | Iron (Fe3+) + Salmochelin-S2 -> Salmochelin-S2-Fe-III | extracellular space | - | - | -
Salmochelin s2 Fe III import | H+ [compartment p] + Salmochelin-S2-Fe-III [extracellular space] -> H+ [cytosol] + Salmochelin-S2-Fe-III [compartment p] | several | - | - | -
Ferrioxamine Fe III reduction and offloading | FADH2 + 2 Ferrioxamine-B-fe -> FAD + 2 Fe2+ + 2 Ferrioxamine-B + 2 H+ | cytosol | - | - | -
Ferrioxamine Fe III reduction and offloading | 2 Ferrioxamine-B-fe + Reduced riboflavin -> 2 Fe2+ + 2 Ferrioxamine-B + 2 H+ + Riboflavin | cytosol | - | - | -
Ferrioxamine Fe III reduction and offloading | FADH2 + 2 Ferrioxamine-E-fe -> FAD + 2 Fe2+ + 2 Ferrioxamine-E + 2 H+ | cytosol | - | - | -
Ferrioxamine Fe III reduction and offloading | 2 Ferrioxamine-E-fe + Reduced FMN -> 2 Fe2+ + 2 Ferrioxamine-E + FMN + 2 H+ | cytosol | - | - | -
Ferrioxamine Fe III reduction and offloading | FADH2 + 2 Ferrioxamine-G-fe -> FAD + 2 Fe2+ + 2 Ferrioxamine-G + 2 H+ | cytosol | - | - | -
Ferrioxamine Fe III reduction and offloading | 2 Ferrioxamine-G-fe + Reduced riboflavin -> 2 Fe2+ + 2 Ferrioxamine-G + 2 H+ + Riboflavin | cytosol | - | - | -
Presqualene-diphosphate synthase | 2 Farnesyl diphosphate -> Diphosphate + Presqualene diphosphate | cytosol | 2.5.1.103, 2.5.1.21, 2.5.1.96 | - | -
Dehydrosqualene synthase | Presqualene diphosphate -> 15-cis-4,4'-diapophytoene + Diphosphate | cytosol | - | - | -
Dehydrosqualene desaturase | 15-cis-4,4'-diapophytoene + FAD + H+ -> All-trans-4,4'-diapophytofluene + FADH2 | cytosol | - | - | -
Dehydrosqualene desaturase 2 | All-trans-4,4'-diapophytofluene + FAD + H+ -> All-trans-4,4'-diapo-zeta-carotene + FADH2 | cytosol | - | - | -
Dehydrosqualene desaturase 2 | All-trans-4,4'-diapo-zeta-carotene + FAD + H+ -> All-trans-4,4'-diaponeurosporene + FADH2 | cytosol | - | - | -
Diaponeurosporene oxidase | All-trans-4,4'-diaponeurosporene + FAD + O2 -> 4,4'-diaponeurosporenal + FADH2 + H2O | cytosol | - | - | -
4,4'-diaponeurosporen-aldehyde dehydrogenase | 4,4'-diaponeurosporenal + H2O + NAD+ -> 4,4'-diaponeurosporenoate + H+ + NADH | cytosol | - | - | -
4,4'-diaponeurosporenoate glycosyltransferase | 4,4'-diaponeurosporenoate + D-Glucose + H+ -> Glucosyl-4,4'-diaponeurosporenoate + H2O | cytosol | - | - | -
Glycosyl-4,4'-diaponeurosporenoate acyltransferase | 12methedecACP c + Glucosyl-4,4'-diaponeurosporenoate -> Acyl carrier protein + Staphyloxanthin; beta-D-glucopyranosyl 1-O-(4,4'-diaponeurosporen-4-oate)-6-O-(12-methyltetradecanoate) | cytosol | - | - | -
Dicitrate Fe(III) binding (spontaneous) | 2 Citrate + Iron (Fe3+) -> Fe(III)dicitrate | extracellular space | - | - | -
Chloride ion transport in via diffusion (periplasm) | Chloride [compartment p] -> Chloride [cytosol] | several | - | - | -
Phosphate export via facillated diffusion (periplasm) | Phosphate [cytosol] -> Phosphate [compartment p] | several | - | - | -
Selenite ABC transporter (periplasm) | ATP [cytosol] + H2O [cytosol] + Selenite [compartment p] -> ADP [cytosol] + H+ [cytosol] + Phosphate [cytosol] + Selenite [cytosol] | several | - | - | -
Ferric-dicitrate reductase via nadph | 2 Fe(III)dicitrate + NADPH -> 4 Citrate + 2 Fe2+ + H+ + NADP+ | cytosol | - | - | -
Aminoalkylphosphonate N-acetyltransferase | Acetyl-CoA + Aminomethylphosphonate -> 2-N-acetamidomethylphosphonate + CoA | cytosol | - | - | -
Nitric Oxide Synthase (intermediate forming) | L-Arginine + NADPH + O2 -> H2O + NADP+ + N-(omega)-Hydroxyarginine | cytosol | - | - | -
N-omega-Hydroxyarginine NADPH oxygen oxidoreductase | NADPH + 2 N-(omega)-Hydroxyarginine + O2 -> 2 L-Citrulline + 3 H+ + NADP+ + 2 Nitric oxide | cytosol | - | - | -
Cadmium (Cd+2) ABC transporter (periplasm) | ATP [cytosol] + Cadmium [cytosol] + H2O [cytosol] -> ADP [cytosol] + Cadmium [compartment p] + H+ [cytosol] + Phosphate [cytosol] | several | 3.6.3.3, 3.6.3.46 | - | -
Cadmium (+2) transport in via permease (no H+) | Cadmium [compartment p] -> Cadmium [cytosol] | several | - | - | -
Cadmium (Cd+2) transport out via proton antiport (periplasm) | Cadmium [cytosol] + H+ [compartment p] -> Cadmium [compartment p] + H+ [cytosol] | several | - | - | -
Cobalt (Co+2) ABC transporter (periplasm) | ATP [cytosol] + Co2+ [cytosol] + H2O [cytosol] -> ADP [cytosol] + Co2+ [compartment p] + H+ [cytosol] + Phosphate [cytosol] | several | - | - | -
Cobalt transport in via permease (no H+) | Co2+ [compartment p] -> Co2+ [cytosol] | several | - | - | -
Cobalt (Co+2) transport out via proton antiport (periplasm) | Co2+ [cytosol] + H+ [compartment p] -> Co2+ [compartment p] + H+ [cytosol] | several | - | - | -
Cobalt II transport via ABC system periplasm I | ATP [cytosol] + Co2+ [compartment p] + H2O [cytosol] -> ADP [cytosol] + Co2+ [cytosol] + H+ [cytosol] + Phosphate [cytosol] | several | - | - | -
Potassium ABC transporter (periplasm) | ATP [cytosol] + H2O [cytosol] + Potassium [compartment p] -> ADP [cytosol] + H+ [cytosol] + Potassium [cytosol] + Phosphate [cytosol] | several | 3.6.3.10, 3.6.3.12 | - | -
Potassium transport out via proton antiport (periplasm) | H+ [compartment p] + Potassium [cytosol] -> H+ [cytosol] + Potassium [compartment p] | several | - | - | -
Potassium transport in via proton symport (periplasm) | H+ [compartment p] + Potassium [compartment p] -> H+ [cytosol] + Potassium [cytosol] | several | - | - | -
Manganese (Mn+2) transport out via proton antiport (periplasm) | H+ [compartment p] + Manganese [cytosol] -> H+ [cytosol] + Manganese [compartment p] | several | - | - | -
Manganese transport in via permease (no H+) | Manganese [compartment p] -> Manganese [cytosol] | several | - | - | -
Manganese Mn2 transport via ABC system periplasm | ATP [cytosol] + H2O [cytosol] + Manganese [compartment p] -> ADP [cytosol] + H+ [cytosol] + Manganese [cytosol] + Phosphate [cytosol] | several | 3.6.3.35 | - | -
Nickle (Ni+2) transport out via proton antiport (periplasm) | H+ [compartment p] + Nickel [cytosol] -> H+ [cytosol] + Nickel [compartment p] | several | - | - | -
Nickel (+2) transport in via permease (no H+) | Nickel [compartment p] -> Nickel [cytosol] | several | - | - | -
Nickle (Ni+2) ABC transporter (periplasm) | ATP [cytosol] + H2O [cytosol] + Nickel [cytosol] -> ADP [cytosol] + H+ [cytosol] + Nickel [compartment p] + Phosphate [cytosol] | several | 3.6.3.24 | - | -
Nickel transport via ABC system (uptake, periplasm) | ATP [cytosol] + H2O [cytosol] + Nickel [compartment p] -> ADP [cytosol] + H+ [cytosol] + Nickel [cytosol] + Phosphate [cytosol] | several | 3.6.3.24 | - | -
Zinc (Zn+2) ABC transporter, efflux (periplasm) | ATP [cytosol] + H2O [cytosol] + Zinc [cytosol] -> ADP [cytosol] + H+ [cytosol] + Phosphate [cytosol] + Zinc [compartment p] | several | 3.6.3.5 | - | -
Zinc (Zn+2) transport via ABC system (periplasm) | ATP [cytosol] + H2O [cytosol] + Zinc [compartment p] -> ADP [cytosol] + H+ [cytosol] + Phosphate [cytosol] + Zinc [cytosol] | several | 3.6.3.5 | - | -
Zinc (Zn+2) transport out via proton antiport (periplasm) | H+ [compartment p] + Zinc [cytosol] -> H+ [cytosol] + Zinc [compartment p] | several | - | - | -
Zinc transport in via permease (no H+) | Zinc [compartment p] -> Zinc [cytosol] | several | - | - | -
Nitrite transport in via proton symport, reversible (periplasm) | H+ [compartment p] + Nitrite [compartment p] <-> H+ [cytosol] + Nitrite [cytosol] | several | - | - | -
Nitrate transport in via nitrite antiport (periplasm) | Nitrite [cytosol] + Nitrate [compartment p] -> Nitrite [compartment p] + Nitrate [cytosol] | several | - | - | -